One subsystem of Model Exported from COBRA Toolbox (hongzhonglu/yeast_GEM_multi_omics_analysis), a genome-scale metabolic model of Saccharomyces cerevisiae S288C: 12 reactions and 13 genes.

1. 3,4-dihydroxy-2-butanone-4-phosphate synthase
   D-ribulose 5-phosphate -> 2-hydroxy-3-oxobutyl phosphate + formate + H+  (cytoplasm)
   Genes: RIB3 [YDR487C]

2. riboflavin synthase
   2-hydroxy-3-oxobutyl phosphate + 5-amino-6-(D-ribitylamino)uracil -> 6,7-dimethyl-8-(1-D-ribityl)lumazine + H+ + 2 H2O + phosphate  (cytoplasm)
   Genes: RIB4 [YOL143C]
   Note: model.S(601,738) curated (PR #222)

3. riboflavin synthase
   2 6,7-dimethyl-8-(1-D-ribityl)lumazine + H+ -> 5-amino-6-(D-ribitylamino)uracil + riboflavin  (cytoplasm)
   Genes: RIB5 [YBR256C]
   Note: model.S(601,739) curated (PR #222)

4. riboflavin kinase
   ATP + riboflavin -> ADP + FMN + H+  (cytoplasm)
   Genes: FMN1 [YDR236C]

5. FMN adenylyltransferase
   ATP + FMN + H+ -> diphosphate + FAD  (cytoplasm)
   Genes: FAD1 [YDL045C]

6. riboflavin-5-phosphate phosphohydrolase
   FMN + H2O <-> phosphate + riboflavin  (cytoplasm)
   Genes: DIA3 [YDL024C]
   Note: added after new annotation (PR #142)

7. acid phosphatase (secreted)
   FMN + H2O -> phosphate + riboflavin  (cytoplasm)
   Genes: PHO5 [YBR093C] or PHO11 [YAR071W] or PHO3 [YBR092C] or PHO12 [YHR215W]

8. GTP cyclohydrolase II
   GTP + 3 H2O -> 2,5-diamino-4-hydroxy-6-(5-phosphoribosylamino)pyrimidine + diphosphate + formate + 2 H+  (cytoplasm)
   Genes: RIB1 [YBL033C]

9. 2,5-diamino-6-ribosylamino-4(3H)-pyrimidinone 5'-phosphate reductase (NADPH)
   2,5-diamino-4-hydroxy-6-(5-phosphoribosylamino)pyrimidine + H+ + NADPH -> 2,5-diamino-6-(5-phosphono)ribitylamino-4(3H)-pyrimidinone + NADP(+)  (cytoplasm)
   Genes: RIB7 [YBR153W]

10. 2,5-diamino-6-ribitylamino-4(3H)-pyrimidinone 5'-phosphate deaminase
   2,5-diamino-6-(5-phosphono)ribitylamino-4(3H)-pyrimidinone + H+ + H2O -> 5-amino-6-(5-phosphoribitylamino)uracil + ammonium  (cytoplasm)
   Genes: RIB2 [YOL066C]
   Note: KEGG ID curated (PR #220)

11. pyrimidine phosphatase
   5-amino-6-(5-phosphoribitylamino)uracil + H2O -> 5-amino-6-(D-ribitylamino)uracil + phosphate  (cytoplasm)

12. riboflavin kinase
   ATP + riboflavin -> ADP + FMN + H+  (cytoplasm)
   Genes: FMN1 [YDR236C]

Genes: RIB2, RIB7, RIB3, PHO5, PHO11, PHO3, PHO12, FAD1, RIB1, FMN1, RIB4, RIB5, DIA3

Subsystem: Riboflavin metabolism